Lysine biosynthesis in Lactobacillus crispatus
Subsystem of Lactobacillus crispatus 214-1 (Tjmoutinho/Lactobacillus), a genome-scale metabolic model of Lactobacillus crispatus. It holds 7 reactions and 4 genes.
The model file names no subsystems; reactions are grouped by the subsystem or pathway that their identifiers have in BiGG, VMH, KEGG or MetaCyc, so a group may be only a fragment of its pathway.

1. N6-Acetyl-LL-2,6-diaminoheptanedioate amidohydrolase (rxn01972_c), EC 3.5.1.47
   H2O + N-acetyl-LL-2,6-diaminopimelate ⇌ Acetate + LL-2,6-Diaminopimelate  (cytosol)
   Genes: 679188_._3_._peg_._1690

2. LL-2,6-Diaminoheptanedioate 2-epimerase (rxn01974_c), EC 5.1.1.7
   LL-2,6-Diaminopimelate ⇌ meso-2,6-Diaminopimelate  (cytosol)
   Genes: 679188_._3_._peg_._1686

3. meso-2,6-diaminoheptanedioate carboxy-lyase (L-lysine-forming) (rxn00313_c), EC 4.1.1.20
   H+ + meso-2,6-Diaminopimelate → CO2 + L-Lysine  (cytosol)
   Genes: 679188_._3_._peg_._1688

4. UDP-N-acetylmuramoyl-L-alanyl-D-glutamate:(L)-meso-2,6-diaminoheptanedioate gamma-ligase (ADP-forming) (rxn02011_c), EC 6.3.2.13
   ATP + meso-2,6-Diaminopimelate + UDP-N-acetylmuramoyl-L-alanyl-D-glutamate → ADP + Phosphate + H+ + UDP-N-acetylmuramoyl-L-alanyl-D-gamma-glutamyl-meso-2-6-diaminopimelate  (cytosol)

5. UDP-N-acetylmuramoyl-L-alanyl-D-glutamyl-meso-2,6-diaminoheptanedioate:D-alanyl-D-alanine ligase(ADP-forming) (rxn03164_c), EC 6.3.2.10, 6.3.2.15
   ATP + Ala-Ala + UDP-N-acetylmuramoyl-L-alanyl-D-gamma-glutamyl-meso-2-6-diaminopimelate → ADP + Phosphate + H+ + UDP-N-acetylmuramoyl-L-alanyl-D-glutamyl-6-carboxy-L-lysyl-D-alanyl- D-alanine  (cytosol)

6. rxn03012 (rxn03012_c), EC 3.5.99.-
   L-2-Amino-6-oxopimelate → H2O + H+ + tetrahydrodipicolinate  (cytosol)

7. Acetyl-CoA:L-2,3,4,5-tetrahydrodipicolinate N2-acetyltransferase (rxn03030_c), EC 2.3.1.89
   H2O + Acetyl-CoA + tetrahydrodipicolinate ⇌ CoA + L-2-Acetamido-6-oxopimelate  (cytosol)
   Genes: 679188_._3_._peg_._1689